One subsystem of mitomodels (opencobra/cobratoolbox), a genome-scale metabolic model of Homo sapiens: 5 reactions and 12 genes.

- H2O + NAD+ + acetaldehyde → 2 H+ + NADH + acetate in the mitochondrion. aldehyde dehydrogenase (acetylaldehyde, NAD), mitochondrial (EC 1.2.1.3), encoded by (ALDH1B1) or (ALDH2). PMID 18983992, 18983993, 19382904, 19382905.
- CoA + ATP + acetate → Acetyl-CoA + AMP + Diphosphate in the mitochondrion. acetyl-CoA synthetase (EC 6.2.1.1), encoded by ACSS1. PMID 11150295, 4326157.
- FAD [mitochondrion] + Glycerol 3-phosphate [cytosol] → FADH2 [mitochondrion] + Dihydroxyacetone phosphate [cytosol]. glycerol-3-phosphate dehydrogenase (FAD), mitochondrial (EC 1.1.99.5), encoded by GPD2. PMID 11385633, 8549872. replaces old version which contains redundant metabolite (gly3p) NCD split compartmentation NJ
- CoA + NAD+ + pyruvate → CO2 + NADH + Acetyl-CoA in the mitochondrion. pyruvate dehydrogenase (EC 2.3.1.12), encoded by (DLD and PDHX) and (PDHA2 and PDHB) and (DLAT) or (DLD and PDHX) and (PDHA1 and PDHB) and (DLAT). PMID 12372595, 16436377. 12372595 - expression; 16436377 - biochemical, tissue-specific
- GTP + Oxaloacetate → CO2 + GDP + Phosphoenolpyruvate in the mitochondrion. Phosphoenolpyruvate carboxykinase (GTP) (EC 4.1.1.32), encoded by (PCK2) or (PCK1). PMID 8645161.

Subsystem: Glycolysis/gluconeogenesis